Metabolic pathways - Thermatribacter velox (part 1 of 3)
KEGG pathway tvx01100
Organism: Thermatribacter velox (Prokaryotes > Bacteria > Atribacterota > Thermatribacter)
Derived from the reference map by orthology, which does not show that the pathway is active here.
Only part of this genome's gene assignments is listed here.
Class: Pathway map

[Fatty acid biosynthesis, elongation (module M00083, complete in this genome)]
1. Acetyl-[acyl-carrier protein] + Malonyl-[acyl-carrier protein] <=> Acetoacetyl-[acp]. Acetyl-[acyl-carrier protein] + Malonyl-[acyl-carrier protein] <=> Acetoacetyl-[acp] + CO2 + Acyl-carrier protein (R04355, EC 2.3.1.179). Catalysed by 3-oxoacyl-[acyl-carrier-protein] synthase II: fabF (QBE54_07455).
2. Acetoacetyl-[acp] <=> (3R)-3-Hydroxybutanoyl-[acyl-carrier protein]. (3R)-3-Hydroxybutanoyl-[acyl-carrier protein] + NADP+ <=> Acetoacetyl-[acp] + NADPH + H+ (R04533, EC 1.1.1.100). Catalysed by 3-oxoacyl-[acyl-carrier protein] reductase: QBE54_07975.
3. (3R)-3-Hydroxybutanoyl-[acyl-carrier protein] <=> But-2-enoyl-[acyl-carrier protein]. (3R)-3-Hydroxybutanoyl-[acyl-carrier protein] <=> But-2-enoyl-[acyl-carrier protein] + H2O (R04428, EC 4.2.1.59). Catalysed by 3-hydroxyacyl-[acyl-carrier-protein] dehydratase: fabZ (QBE54_07465).
4. But-2-enoyl-[acyl-carrier protein] <=> Butyryl-[acp]. Butyryl-[acp] + NAD+ <=> But-2-enoyl-[acyl-carrier protein] + NADH + H+ (R04429, EC 1.3.1.9). Catalysed by enoyl-[acyl-carrier protein] reductase II: fabK (QBE54_06250).
5. Butyryl-[acp] + Malonyl-[acyl-carrier protein] <=> 3-Oxohexanoyl-[acp]. Butyryl-[acp] + Malonyl-[acyl-carrier protein] <=> 3-Oxohexanoyl-[acp] + CO2 + Acyl-carrier protein (R04952, EC 2.3.1.179). Catalysed by 3-oxoacyl-[acyl-carrier-protein] synthase II: fabF.
6. 3-Oxohexanoyl-[acp] <=> (3R)-3-Hydroxyhexanoyl-[acyl-carrier protein]. (3R)-3-Hydroxyhexanoyl-[acyl-carrier protein] + NADP+ <=> 3-Oxohexanoyl-[acp] + NADPH + H+ (R04953, EC 1.1.1.100). Catalysed by 3-oxoacyl-[acyl-carrier protein] reductase: QBE54_07975.
7. (3R)-3-Hydroxyhexanoyl-[acyl-carrier protein] <=> trans-Hex-2-enoyl-[acp]. (3R)-3-Hydroxyhexanoyl-[acyl-carrier protein] <=> trans-Hex-2-enoyl-[acp] + H2O (R04954, EC 4.2.1.59). Catalysed by 3-hydroxyacyl-[acyl-carrier-protein] dehydratase: fabZ.
8. trans-Hex-2-enoyl-[acp] <=> Hexanoyl-[acp]. Hexanoyl-[acp] + NAD+ <=> trans-Hex-2-enoyl-[acp] + NADH + H+ (R04955, EC 1.3.1.9). Catalysed by enoyl-[acyl-carrier protein] reductase II: fabK.
9. Hexanoyl-[acp] + Malonyl-[acyl-carrier protein] <=> 3-Oxooctanoyl-[acp]. Hexanoyl-[acp] + Malonyl-[acyl-carrier protein] <=> 3-Oxooctanoyl-[acp] + CO2 + Acyl-carrier protein (R04957, EC 2.3.1.179). Catalysed by 3-oxoacyl-[acyl-carrier-protein] synthase II: fabF.
10. 3-Oxooctanoyl-[acp] <=> (3R)-3-Hydroxyoctanoyl-[acyl-carrier protein]. (3R)-3-Hydroxyoctanoyl-[acyl-carrier protein] + NADP+ <=> 3-Oxooctanoyl-[acp] + NADPH + H+ (R04536, EC 1.1.1.100). Catalysed by 3-oxoacyl-[acyl-carrier protein] reductase: QBE54_07975.
11. (3R)-3-Hydroxyoctanoyl-[acyl-carrier protein] <=> trans-Oct-2-enoyl-[acp]. (3R)-3-Hydroxyoctanoyl-[acyl-carrier protein] <=> trans-Oct-2-enoyl-[acp] + H2O (R04537, EC 4.2.1.59). Catalysed by 3-hydroxyacyl-[acyl-carrier-protein] dehydratase: fabZ.
12. trans-Oct-2-enoyl-[acp] <=> Octanoyl-[acp]. Octanoyl-[acp] + NAD+ <=> trans-Oct-2-enoyl-[acp] + NADH + H+ (R04958, EC 1.3.1.9). Catalysed by enoyl-[acyl-carrier protein] reductase II: fabK.
13. Octanoyl-[acp] + Malonyl-[acyl-carrier protein] <=> 3-Oxodecanoyl-[acp]. Octanoyl-[acp] + Malonyl-[acyl-carrier protein] <=> 3-Oxodecanoyl-[acp] + CO2 + Acyl-carrier protein (R04960, EC 2.3.1.179). Catalysed by 3-oxoacyl-[acyl-carrier-protein] synthase II: fabF.
14. 3-Oxodecanoyl-[acp] <=> (3R)-3-Hydroxydecanoyl-[acyl-carrier protein]. (3R)-3-Hydroxydecanoyl-[acyl-carrier protein] + NADP+ <=> 3-Oxodecanoyl-[acp] + NADPH (R04534, EC 1.1.1.100). Catalysed by 3-oxoacyl-[acyl-carrier protein] reductase: QBE54_07975.
15. (3R)-3-Hydroxydecanoyl-[acyl-carrier protein] <=> trans-Dec-2-enoyl-[acp]. (3R)-3-Hydroxydecanoyl-[acyl-carrier protein] <=> trans-Dec-2-enoyl-[acp] + H2O (R04535, EC 4.2.1.59). Catalysed by 3-hydroxyacyl-[acyl-carrier-protein] dehydratase: fabZ.
16. trans-Dec-2-enoyl-[acp] <=> Decanoyl-[acp]. Decanoyl-[acp] + NAD+ <=> trans-Dec-2-enoyl-[acp] + NADH + H+ (R04961, EC 1.3.1.9). Catalysed by enoyl-[acyl-carrier protein] reductase II: fabK.
17. Decanoyl-[acp] + Malonyl-[acyl-carrier protein] <=> 3-Oxododecanoyl-[acp]. Decanoyl-[acp] + Malonyl-[acyl-carrier protein] <=> 3-Oxododecanoyl-[acp] + CO2 + Acyl-carrier protein (R04963, EC 2.3.1.179). Catalysed by 3-oxoacyl-[acyl-carrier-protein] synthase II: fabF.
18. 3-Oxododecanoyl-[acp] <=> (3R)-3-Hydroxydodecanoyl-[acyl-carrier protein]. (3R)-3-Hydroxydodecanoyl-[acyl-carrier protein] + NADP+ <=> 3-Oxododecanoyl-[acp] + NADPH + H+ (R04964, EC 1.1.1.100). Catalysed by 3-oxoacyl-[acyl-carrier protein] reductase: QBE54_07975.
19. (3R)-3-Hydroxydodecanoyl-[acyl-carrier protein] <=> trans-Dodec-2-enoyl-[acp]. (3R)-3-Hydroxydodecanoyl-[acyl-carrier protein] <=> trans-Dodec-2-enoyl-[acp] + H2O (R04965, EC 4.2.1.59). Catalysed by 3-hydroxyacyl-[acyl-carrier-protein] dehydratase: fabZ.
20. trans-Dodec-2-enoyl-[acp] <=> Dodecanoyl-[acyl-carrier protein]. Dodecanoyl-[acyl-carrier protein] + NAD+ <=> trans-Dodec-2-enoyl-[acp] + NADH + H+ (R04724, EC 1.3.1.9). Catalysed by enoyl-[acyl-carrier protein] reductase II: fabK.
21. Dodecanoyl-[acyl-carrier protein] + Malonyl-[acyl-carrier protein] <=> 3-Oxotetradecanoyl-[acp]. Dodecanoyl-[acyl-carrier protein] + Malonyl-[acyl-carrier protein] <=> 3-Oxotetradecanoyl-[acp] + CO2 + Acyl-carrier protein (R04726, EC 2.3.1.179). Catalysed by 3-oxoacyl-[acyl-carrier-protein] synthase II: fabF.
22. 3-Oxotetradecanoyl-[acp] <=> (3R)-3-Hydroxytetradecanoyl-[acyl-carrier protein]. (3R)-3-Hydroxytetradecanoyl-[acyl-carrier protein] + NADP+ <=> 3-Oxotetradecanoyl-[acp] + NADPH + H+ (R04566, EC 1.1.1.100). Catalysed by 3-oxoacyl-[acyl-carrier protein] reductase: QBE54_07975.
23. (3R)-3-Hydroxytetradecanoyl-[acyl-carrier protein] <=> trans-Tetradec-2-enoyl-[acp]. (3R)-3-Hydroxytetradecanoyl-[acyl-carrier protein] <=> trans-Tetradec-2-enoyl-[acp] + H2O (R04568, EC 4.2.1.59). Catalysed by 3-hydroxyacyl-[acyl-carrier-protein] dehydratase: fabZ.
24. trans-Tetradec-2-enoyl-[acp] <=> Tetradecanoyl-[acp]. Tetradecanoyl-[acp] + NAD+ <=> trans-Tetradec-2-enoyl-[acp] + NADH + H+ (R04966, EC 1.3.1.9). Catalysed by enoyl-[acyl-carrier protein] reductase II: fabK.
25. Tetradecanoyl-[acp] + Malonyl-[acyl-carrier protein] <=> 3-Oxohexadecanoyl-[acp]. Tetradecanoyl-[acp] + Malonyl-[acyl-carrier protein] <=> 3-Oxohexadecanoyl-[acp] + CO2 + Acyl-carrier protein (R04968, EC 2.3.1.179). Catalysed by 3-oxoacyl-[acyl-carrier-protein] synthase II: fabF.
26. 3-Oxohexadecanoyl-[acp] <=> (3R)-3-Hydroxypalmitoyl-[acyl-carrier protein]. (3R)-3-Hydroxypalmitoyl-[acyl-carrier protein] + NADP+ <=> 3-Oxohexadecanoyl-[acp] + NADPH + H+ (R04543, EC 1.1.1.100). Catalysed by 3-oxoacyl-[acyl-carrier protein] reductase: QBE54_07975.
27. (3R)-3-Hydroxypalmitoyl-[acyl-carrier protein] <=> trans-Hexadec-2-enoyl-[acp]. (3R)-3-Hydroxypalmitoyl-[acyl-carrier protein] <=> trans-Hexadec-2-enoyl-[acp] + H2O (R04544, EC 4.2.1.59). Catalysed by 3-hydroxyacyl-[acyl-carrier-protein] dehydratase: fabZ.
28. trans-Hexadec-2-enoyl-[acp] <=> Hexadecanoyl-[acp]. Hexadecanoyl-[acp] + NAD+ <=> trans-Hexadec-2-enoyl-[acp] + NADH + H+ (R04969, EC 1.3.1.9). Catalysed by enoyl-[acyl-carrier protein] reductase II: fabK.

[Valine/isoleucine biosynthesis, pyruvate => valine / 2-oxobutanoate => isoleucine (module M00019, complete in this genome)]
1. Pyruvate <=> (S)-2-Acetolactate. (S)-2-Acetolactate + CO2 <=> 2 Pyruvate (R00226, EC 2.2.1.6). Catalysed by acetolactate synthase I/II/III large subunit: ilvB (QBE54_10010); acetolactate synthase I/III small subunit: ilvN (QBE54_10015).
2. (S)-2-Acetolactate <=> 3-Hydroxy-3-methyl-2-oxobutanoic acid (R05071, EC 1.1.1.86). Catalysed by ketol-acid reductoisomerase: ilvC (QBE54_10020).
3. 3-Hydroxy-3-methyl-2-oxobutanoic acid => (R)-2,3-Dihydroxy-3-methylbutanoate. (R)-2,3-Dihydroxy-3-methylbutanoate + NADP+ <=> 3-Hydroxy-3-methyl-2-oxobutanoic acid + NADPH + H+ (R04440, EC 1.1.1.86). Catalysed by ketol-acid reductoisomerase: ilvC.
* Alternative to steps 2-3: (S)-2-Acetolactate => (R)-2,3-Dihydroxy-3-methylbutanoate. (R)-2,3-Dihydroxy-3-methylbutanoate + NADP+ <=> (S)-2-Acetolactate + NADPH + H+ (R04439, EC 1.1.1.86). Catalysed by ketol-acid reductoisomerase: ilvC.
4. (R)-2,3-Dihydroxy-3-methylbutanoate <=> 3-Methyl-2-oxobutanoic acid. (R)-2,3-Dihydroxy-3-methylbutanoate <=> 3-Methyl-2-oxobutanoic acid + H2O (R04441, EC 4.2.1.9). Catalysed by dihydroxy-acid dehydratase: ilvD (QBE54_10005).
5. 3-Methyl-2-oxobutanoic acid <=> L-Valine. L-Valine + 2-Oxoglutarate <=> 3-Methyl-2-oxobutanoic acid + L-Glutamate (R01214, EC 2.6.1.42). Catalysed by branched-chain amino acid aminotransferase: ilvE (QBE54_08615).
6. New starting compound: 2-Oxobutanoate <=> (S)-2-Aceto-2-hydroxybutanoate. Pyruvate + 2-Oxobutanoate <=> (S)-2-Aceto-2-hydroxybutanoate + CO2 (R08648, EC 2.2.1.6). Catalysed by acetolactate synthase I/II/III large subunit: ilvB; acetolactate synthase I/III small subunit: ilvN.
7. (S)-2-Aceto-2-hydroxybutanoate <=> (R)-3-Hydroxy-3-methyl-2-oxopentanoate (R05069, EC 1.1.1.86). Catalysed by ketol-acid reductoisomerase: ilvC.
8. (R)-3-Hydroxy-3-methyl-2-oxopentanoate => (R)-2,3-Dihydroxy-3-methylpentanoate. (R)-2,3-Dihydroxy-3-methylpentanoate + NADP+ <=> (R)-3-Hydroxy-3-methyl-2-oxopentanoate + NADPH + H+ (R05068, EC 1.1.1.86). Catalysed by ketol-acid reductoisomerase: ilvC.
9. (R)-2,3-Dihydroxy-3-methylpentanoate <=> (S)-3-Methyl-2-oxopentanoic acid. (R)-2,3-Dihydroxy-3-methylpentanoate <=> (S)-3-Methyl-2-oxopentanoic acid + H2O (R05070, EC 4.2.1.9). Catalysed by dihydroxy-acid dehydratase: ilvD.
10. (S)-3-Methyl-2-oxopentanoic acid <=> L-Isoleucine. L-Isoleucine + 2-Oxoglutarate <=> (S)-3-Methyl-2-oxopentanoic acid + L-Glutamate (R02199, EC 2.6.1.42). Catalysed by branched-chain amino acid aminotransferase: ilvE.

[De novo purine biosynthesis, PRPP + glutamine => IMP (module M00048, complete in this genome)]
1. 5-Phospho-alpha-D-ribose 1-diphosphate + L-Glutamine <=> 5-Phosphoribosylamine. 5-Phosphoribosylamine + Diphosphate + L-Glutamate <=> L-Glutamine + 5-Phospho-alpha-D-ribose 1-diphosphate + H2O (R01072, EC 2.4.2.14). Catalysed by amidophosphoribosyltransferase: purF (QBE54_02780).
2. 5-Phosphoribosylamine <=> 5'-Phosphoribosylglycinamide. ATP + 5-Phosphoribosylamine + Glycine <=> ADP + Orthophosphate + 5'-Phosphoribosylglycinamide (R04144, EC 6.3.4.13). Catalysed by phosphoribosylamine---glycine ligase: purD (QBE54_05385).
3. 5'-Phosphoribosylglycinamide <=> 5'-Phosphoribosyl-N-formylglycinamide. 10-Formyltetrahydrofolate + 5'-Phosphoribosylglycinamide <=> Tetrahydrofolate + 5'-Phosphoribosyl-N-formylglycinamide (R04325, EC 2.1.2.2). Catalysed by phosphoribosylglycinamide formyltransferase 1: purN (QBE54_05380).
4. 5'-Phosphoribosyl-N-formylglycinamide <=> 2-(Formamido)-N1-(5'-phosphoribosyl)acetamidine. ATP + 5'-Phosphoribosyl-N-formylglycinamide + L-Glutamine + H2O <=> ADP + Orthophosphate + 2-(Formamido)-N1-(5'-phosphoribosyl)acetamidine + L-Glutamate (R04463, EC 6.3.5.3). Catalysed by phosphoribosylformylglycinamidine synthase subunit PurS: purS (QBE54_02765); phosphoribosylformylglycinamidine synthase subunit PurQ / glutaminase: purQ (QBE54_02770); phosphoribosylformylglycinamidine synthase subunit PurL: purL (QBE54_02775).
5. 2-(Formamido)-N1-(5'-phosphoribosyl)acetamidine <=> Aminoimidazole ribotide. ATP + 2-(Formamido)-N1-(5'-phosphoribosyl)acetamidine <=> ADP + Orthophosphate + Aminoimidazole ribotide (R04208, EC 6.3.3.1). Catalysed by phosphoribosylformylglycinamidine cyclo-ligase: purM (QBE54_05375).
6. Aminoimidazole ribotide <=> 5-Carboxyamino-1-(5-phospho-D-ribosyl)imidazole. Reaction R07404.
7. 5-Carboxyamino-1-(5-phospho-D-ribosyl)imidazole <=> 1-(5-Phospho-D-ribosyl)-5-amino-4-imidazolecarboxylate (R07405, EC 5.4.99.18). Catalysed by 5-(carboxyamino)imidazole ribonucleotide mutase: purE (QBE54_05555).
8. 1-(5-Phospho-D-ribosyl)-5-amino-4-imidazolecarboxylate <=> 1-(5'-Phosphoribosyl)-5-amino-4-(N-succinocarboxamide)-imidazole. ATP + 1-(5-Phospho-D-ribosyl)-5-amino-4-imidazolecarboxylate + L-Aspartate <=> ADP + Orthophosphate + 1-(5'-Phosphoribosyl)-5-amino-4-(N-succinocarboxamide)-imidazole (R04591, EC 6.3.2.6). Catalysed by phosphoribosylaminoimidazole-succinocarboxamide synthase: purC (QBE54_11120).
9. 1-(5'-Phosphoribosyl)-5-amino-4-(N-succinocarboxamide)-imidazole <=> 1-(5'-Phosphoribosyl)-5-amino-4-imidazolecarboxamide. 1-(5'-Phosphoribosyl)-5-amino-4-(N-succinocarboxamide)-imidazole <=> Fumarate + 1-(5'-Phosphoribosyl)-5-amino-4-imidazolecarboxamide (R04559, EC 4.3.2.2). Catalysed by adenylosuccinate lyase: purB (QBE54_05370).
10. 1-(5'-Phosphoribosyl)-5-amino-4-imidazolecarboxamide <=> 1-(5'-Phosphoribosyl)-5-formamido-4-imidazolecarboxamide. 10-Formyltetrahydrofolate + 1-(5'-Phosphoribosyl)-5-amino-4-imidazolecarboxamide <=> Tetrahydrofolate + 1-(5'-Phosphoribosyl)-5-formamido-4-imidazolecarboxamide (R04560, EC 2.1.2.3). Catalysed by phosphoribosylaminoimidazolecarboxamide formyltransferase / IMP cyclohydrolase: purH (QBE54_07140).
11. 1-(5'-Phosphoribosyl)-5-formamido-4-imidazolecarboxamide <=> IMP. IMP + H2O <=> 1-(5'-Phosphoribosyl)-5-formamido-4-imidazolecarboxamide (R01127, EC 3.5.4.10). Catalysed by phosphoribosylaminoimidazolecarboxamide formyltransferase / IMP cyclohydrolase: purH.

[Histidine biosynthesis, PRPP => histidine (module M00026, complete in this genome)]
1. 5-Phospho-alpha-D-ribose 1-diphosphate <=> 1-(5-Phospho-D-ribosyl)-ATP. 1-(5-Phospho-D-ribosyl)-ATP + Diphosphate <=> ATP + 5-Phospho-alpha-D-ribose 1-diphosphate (R01071, EC 2.4.2.17). Catalysed by ATP phosphoribosyltransferase: hisG (QBE54_11130); ATP phosphoribosyltransferase regulatory subunit: hisZ (QBE54_11125).
2. 1-(5-Phospho-D-ribosyl)-ATP <=> Phosphoribosyl-AMP. 1-(5-Phospho-D-ribosyl)-ATP + H2O <=> Phosphoribosyl-AMP + Diphosphate (R04035, EC 3.6.1.31). Catalysed by phosphoribosyl-AMP cyclohydrolase / phosphoribosyl-ATP pyrophosphohydrolase: hisIE (QBE54_03730).
3. Phosphoribosyl-AMP <=> 5-(5-Phospho-D-ribosylaminoformimino)-1-(5-phosphoribosyl)-imidazole-4-carboxamide. Phosphoribosyl-AMP + H2O <=> 5-(5-Phospho-D-ribosylaminoformimino)-1-(5-phosphoribosyl)-imidazole-4-carboxamide (R04037, EC 3.5.4.19). Catalysed by phosphoribosyl-AMP cyclohydrolase / phosphoribosyl-ATP pyrophosphohydrolase: hisIE.
4. 5-(5-Phospho-D-ribosylaminoformimino)-1-(5-phosphoribosyl)-imidazole-4-carboxamide <=> N-(5'-Phospho-D-1'-ribulosylformimino)-5-amino-1-(5''-phospho-D-ribosyl)-4-imidazolecarboxamide (R04640, EC 5.3.1.16). Catalysed by phosphoribosylformimino-5-aminoimidazole carboxamide ribotide isomerase: hisA (QBE54_03740).
5. N-(5'-Phospho-D-1'-ribulosylformimino)-5-amino-1-(5''-phospho-D-ribosyl)-4-imidazolecarboxamide <=> D-erythro-1-(Imidazol-4-yl)glycerol 3-phosphate. N-(5'-Phospho-D-1'-ribulosylformimino)-5-amino-1-(5''-phospho-D-ribosyl)-4-imidazolecarboxamide + L-Glutamine <=> D-erythro-1-(Imidazol-4-yl)glycerol 3-phosphate + 1-(5'-Phosphoribosyl)-5-amino-4-imidazolecarboxamide + L-Glutamate (R04558, EC 4.3.2.10). Catalysed by imidazole glycerol-phosphate synthase subunit HisF: hisF (QBE54_03735); imidazole glycerol-phosphate synthase subunit HisH: hisH (QBE54_03745).
6. D-erythro-1-(Imidazol-4-yl)glycerol 3-phosphate <=> 3-(Imidazol-4-yl)-2-oxopropyl phosphate. D-erythro-1-(Imidazol-4-yl)glycerol 3-phosphate <=> 3-(Imidazol-4-yl)-2-oxopropyl phosphate + H2O (R03457, EC 4.2.1.19). Catalysed by imidazoleglycerol-phosphate dehydratase: hisB (QBE54_03750).
7. 3-(Imidazol-4-yl)-2-oxopropyl phosphate <=> L-Histidinol phosphate. L-Histidinol phosphate + 2-Oxoglutarate <=> 3-(Imidazol-4-yl)-2-oxopropyl phosphate + L-Glutamate (R03243, EC 2.6.1.9). Catalysed by histidinol-phosphate aminotransferase: hisC (QBE54_05945).
8. L-Histidinol phosphate <=> L-Histidinol. Reaction R03013.
9. L-Histidinol <=> L-Histidinal. L-Histidinol + NAD+ <=> L-Histidinal + NADH + H+ (R03012, EC 1.1.1.23). Catalysed by histidinol dehydrogenase: hisD (QBE54_11135).
10. L-Histidinal <=> L-Histidine. L-Histidinal + H2O + NAD+ <=> L-Histidine + NADH + H+ (R01163, EC 1.1.1.23). Catalysed by histidinol dehydrogenase: hisD.

[Lysine biosynthesis, DAP aminotransferase pathway, aspartate => lysine (module M00527, complete in this genome)]
1. L-Aspartate <=> 4-Phospho-L-aspartate. Reaction R00480.
2. 4-Phospho-L-aspartate <=> L-Aspartate 4-semialdehyde. L-Aspartate 4-semialdehyde + Orthophosphate + NADP+ <=> 4-Phospho-L-aspartate + NADPH + H+ (R02291, EC 1.2.1.11). Catalysed by aspartate-semialdehyde dehydrogenase: QBE54_05975.
3. L-Aspartate 4-semialdehyde <=> (2S,4S)-4-Hydroxy-2,3,4,5-tetrahydrodipicolinate. Reaction R10147.
4. (2S,4S)-4-Hydroxy-2,3,4,5-tetrahydrodipicolinate <=> 2,3,4,5-Tetrahydrodipicolinate. 2,3,4,5-Tetrahydrodipicolinate + NAD+ + H2O <=> (2S,4S)-4-Hydroxy-2,3,4,5-tetrahydrodipicolinate + NADH + H+ (R04198, EC 1.17.1.8). Catalysed by 4-hydroxy-tetrahydrodipicolinate reductase: dapB (QBE54_04430). Alternatively: 2,3,4,5-Tetrahydrodipicolinate + NADP+ + H2O <=> (2S,4S)-4-Hydroxy-2,3,4,5-tetrahydrodipicolinate + NADPH + H+ (R04199, EC 1.17.1.8). Catalysed by 4-hydroxy-tetrahydrodipicolinate reductase: dapB.
5. 2,3,4,5-Tetrahydrodipicolinate <=> LL-2,6-Diaminoheptanedioate. Reaction R07613.
6. LL-2,6-Diaminoheptanedioate <=> meso-2,6-Diaminoheptanedioate (R02735, EC 5.1.1.7). Catalysed by diaminopimelate epimerase: dapF (QBE54_04435).
7. meso-2,6-Diaminoheptanedioate <=> L-Lysine. meso-2,6-Diaminoheptanedioate <=> L-Lysine + CO2 (R00451, EC 4.1.1.20). Catalysed by diaminopimelate decarboxylase: lysA (QBE54_04425).

[Shikimate pathway, phosphoenolpyruvate + erythrose-4P => chorismate (module M00022, complete in this genome)]
1. Phosphoenolpyruvate + D-Erythrose 4-phosphate <=> 2-Dehydro-3-deoxy-D-arabino-heptonate 7-phosphate. Phosphoenolpyruvate + D-Erythrose 4-phosphate + H2O <=> 2-Dehydro-3-deoxy-D-arabino-heptonate 7-phosphate + Orthophosphate (R01826, EC 2.5.1.54). Catalysed by 3-deoxy-7-phosphoheptulonate synthase: aroF (QBE54_02470), aroF (QBE54_03310).
2. 2-Dehydro-3-deoxy-D-arabino-heptonate 7-phosphate <=> 3-Dehydroquinate. 2-Dehydro-3-deoxy-D-arabino-heptonate 7-phosphate <=> 3-Dehydroquinate + Orthophosphate (R03083, EC 4.2.3.4). Catalysed by 3-dehydroquinate synthase: aroB (QBE54_07005).
3. 3-Dehydroquinate <=> 3-Dehydroshikimate. 3-Dehydroquinate <=> 3-Dehydroshikimate + H2O (R03084, EC 4.2.1.10). Catalysed by 3-dehydroquinate dehydratase II: aroQ (QBE54_07000).
4. 3-Dehydroshikimate <=> Shikimate. Reaction R02413.
5. Shikimate <=> Shikimate 3-phosphate. Reaction R02412.
6. Shikimate 3-phosphate <=> 5-O-(1-Carboxyvinyl)-3-phosphoshikimate. Phosphoenolpyruvate + Shikimate 3-phosphate <=> Orthophosphate + 5-O-(1-Carboxyvinyl)-3-phosphoshikimate (R03460, EC 2.5.1.19). Catalysed by 3-phosphoshikimate 1-carboxyvinyltransferase: aroA (QBE54_06870).
7. 5-O-(1-Carboxyvinyl)-3-phosphoshikimate <=> Chorismate. 5-O-(1-Carboxyvinyl)-3-phosphoshikimate <=> Chorismate + Orthophosphate (R01714, EC 4.2.3.5). Catalysed by chorismate synthase: aroC (QBE54_03325).

[Pentose phosphate pathway, non-oxidative phase, fructose-6P => ribose-5P (module M00007, complete in this genome)]
1. D-Fructose 6-phosphate + D-Glyceraldehyde 3-phosphate <=> D-Erythrose 4-phosphate + D-Xylulose 5-phosphate (R01067, EC 2.2.1.1). Catalysed by transketolase: QBE54_03845.
2. D-Erythrose 4-phosphate + D-Fructose 6-phosphate <=> Sedoheptulose 7-phosphate + D-Glyceraldehyde 3-phosphate. Sedoheptulose 7-phosphate + D-Glyceraldehyde 3-phosphate <=> D-Erythrose 4-phosphate + D-Fructose 6-phosphate (R08575, EC 2.2.1.2). Catalysed by transaldolase: fsa (QBE54_00190).
3. Sedoheptulose 7-phosphate + D-Glyceraldehyde 3-phosphate <=> D-Ribose 5-phosphate + D-Xylulose 5-phosphate (R01641, EC 2.2.1.1). Catalysed by transketolase: QBE54_03845.
4. D-Xylulose 5-phosphate <=> D-Ribulose 5-phosphate. D-Ribulose 5-phosphate <=> D-Xylulose 5-phosphate (R01529, EC 5.1.3.1). Catalysed by ribulose-phosphate 3-epimerase: rpe (QBE54_06200), rpe (QBE54_07290), rpe (QBE54_09220).
5. D-Ribulose 5-phosphate <=> D-Ribose 5-phosphate. D-Ribose 5-phosphate <=> D-Ribulose 5-phosphate (R01056, EC 5.3.1.6). Catalysed by ribose 5-phosphate isomerase B: rpiB (QBE54_04555), rpiB (QBE54_09265), rpiB (QBE54_10395), rpiB (QBE54_10675).

[Ornithine biosynthesis, glutamate => ornithine (module M00028, complete in this genome)]
1. L-Glutamate <=> N-Acetyl-L-glutamate. Acetyl-CoA + L-Glutamate <=> CoA + N-Acetyl-L-glutamate (R00259, EC 2.3.1.1). Catalysed by glutamate N-acetyltransferase / amino-acid N-acetyltransferase: argJ (QBE54_04460).
2. N-Acetyl-L-glutamate <=> N-Acetyl-L-glutamate 5-phosphate. ATP + N-Acetyl-L-glutamate <=> ADP + N-Acetyl-L-glutamate 5-phosphate (R02649, EC 2.7.2.8). Catalysed by acetylglutamate kinase: argB (QBE54_04465).
3. N-Acetyl-L-glutamate 5-phosphate <=> N-Acetyl-L-glutamate 5-semialdehyde. N-Acetyl-L-glutamate 5-semialdehyde + Orthophosphate + NADP+ <=> N-Acetyl-L-glutamate 5-phosphate + NADPH + H+ (R03443, EC 1.2.1.38). Catalysed by N-acetyl-gamma-glutamyl-phosphate reductase: argC (QBE54_04455).
4. N-Acetyl-L-glutamate 5-semialdehyde <=> N-Acetylornithine. Reaction R02283.
5. N-Acetylornithine <=> L-Ornithine. N-Acetylornithine + L-Glutamate <=> L-Ornithine + N-Acetyl-L-glutamate (R02282, EC 2.3.1.35). Catalysed by glutamate N-acetyltransferase / amino-acid N-acetyltransferase: argJ.

[Glycolysis, core module involving three-carbon compounds (module M00002, complete in this genome)]
1. Glycerone phosphate <=> D-Glyceraldehyde 3-phosphate. D-Glyceraldehyde 3-phosphate <=> Glycerone phosphate (R01015, EC 5.3.1.1). Catalysed by triosephosphate isomerase (TIM): tpiA (QBE54_06580).
2. D-Glyceraldehyde 3-phosphate <=> 3-Phospho-D-glyceroyl phosphate. D-Glyceraldehyde 3-phosphate + Orthophosphate + NAD+ <=> 3-Phospho-D-glyceroyl phosphate + NADH + H+ (R01061, EC 1.2.1.12). Catalysed by glyceraldehyde 3-phosphate dehydrogenase (phosphorylating): gap (QBE54_06575).
3. 3-Phospho-D-glyceroyl phosphate <=> 3-Phospho-D-glycerate. Reaction R01512.
4. 3-Phospho-D-glycerate <=> 2-Phospho-D-glycerate. Reaction R01518.
5. 2-Phospho-D-glycerate <=> Phosphoenolpyruvate. 2-Phospho-D-glycerate <=> Phosphoenolpyruvate + H2O (R00658, EC 4.2.1.11). Catalysed by enolase 1/2/3: eno (QBE54_11300).
6. Phosphoenolpyruvate <=> Pyruvate. ATP + Pyruvate <=> ADP + Phosphoenolpyruvate (R00200, EC 2.7.1.40). Catalysed by pyruvate kinase: pyk (QBE54_11220).

[dTDP-L-Rha biosynthesis, Glc-1P => dTDP-L-Rha (module M00793, complete in this genome)]
1. D-Glucose 1-phosphate <=> dTDP-glucose. dTTP + D-Glucose 1-phosphate <=> Diphosphate + dTDP-glucose (R02328, EC 2.7.7.24). Catalysed by glucose-1-phosphate thymidylyltransferase: rfbA (QBE54_00800).
2. dTDP-glucose <=> dTDP-4-oxo-6-deoxy-D-glucose. dTDP-glucose <=> dTDP-4-oxo-6-deoxy-D-glucose + H2O (R06513, EC 4.2.1.46). Catalysed by dTDP-glucose 4,6-dehydratase: rfbB (QBE54_00785).
3. dTDP-4-oxo-6-deoxy-D-glucose <=> dTDP-4-dehydro-beta-L-rhamnose (R06514, EC 5.1.3.13). Catalysed by dTDP-4-dehydrorhamnose 3,5-epimerase: rfbC (QBE54_00795).
4. dTDP-4-dehydro-beta-L-rhamnose <=> dTDP-L-rhamnose. dTDP-L-rhamnose + NADP+ <=> dTDP-4-dehydro-beta-L-rhamnose + NADPH + H+ (R02777, EC 1.1.1.133). Catalysed by dTDP-4-dehydrorhamnose reductase: rfbD (QBE54_00790).

[Lipoic acid biosynthesis, plants and bacteria, octanoyl-ACP => dihydrolipoyl-E2/H (module M00881, complete in this genome)]
1. Octanoyl-[acp] <=> [Lipoyl-carrier protein E2]-N6-octanoyl-L-lysine. Octanoyl-[acp] + Lipoyl-carrier protein E2 <=> [Lipoyl-carrier protein E2]-N6-octanoyl-L-lysine + Acyl-carrier protein (R12427, EC 2.3.1.181). Catalysed by lipoyl(octanoyl) transferase: lipB (QBE54_10050).
2. [Lipoyl-carrier protein E2]-N6-octanoyl-L-lysine <=> Enzyme N6-(dihydrolipoyl)lysine. [Lipoyl-carrier protein E2]-N6-octanoyl-L-lysine + [Fe-S] cluster scaffold protein carrying a [4Fe-4S]2+ cluster + 2 S-Adenosyl-L-methionine + 2 Reduced [2Fe-2S] ferredoxin + 8 H+ <=> Enzyme N6-(dihydrolipoyl)lysine + [Fe-S] cluster scaffold protein + 2 Hydrogen sulfide + 4 Fe2+ + 2 L-Methionine + 2 5'-Deoxyadenosine + 2 Oxidized [2Fe-2S] ferredoxin (R12423, EC 2.8.1.8). Catalysed by lipoyl synthase: lipA (QBE54_10045).
3. From the substrate of step 1: Octanoyl-[acp] <=> [Glycine cleavage system H]-N6-octanoyl-L-lysine. Octanoyl-[acp] + Glycine cleavage system H <=> [Glycine cleavage system H]-N6-octanoyl-L-lysine + Acyl-carrier protein (R12428, EC 2.3.1.181). Catalysed by lipoyl(octanoyl) transferase: lipB; lipoyl(octanoyl) transferase: QBE54_04935.
4. [Glycine cleavage system H]-N6-octanoyl-L-lysine <=> Dihydrolipoylprotein. [Glycine cleavage system H]-N6-octanoyl-L-lysine + [Fe-S] cluster scaffold protein carrying a [4Fe-4S]2+ cluster + 2 S-Adenosyl-L-methionine + 2 Reduced [2Fe-2S] ferredoxin + 8 H+ <=> Dihydrolipoylprotein + [Fe-S] cluster scaffold protein + 2 Hydrogen sulfide + 4 Fe2+ + 2 L-Methionine + 2 5'-Deoxyadenosine + 2 Oxidized [2Fe-2S] ferredoxin (R12424, EC 2.8.1.8). Catalysed by lipoyl synthase: lipA.

[Thiamine salvage pathway, HMP/HET => TMP (module M00899, complete in this genome)]
1. 5-(2-Hydroxyethyl)-4-methylthiazole <=> 4-Methyl-5-(2-phosphooxyethyl)thiazole. ATP + 5-(2-Hydroxyethyl)-4-methylthiazole <=> ADP + 4-Methyl-5-(2-phosphooxyethyl)thiazole (R04448, EC 2.7.1.50). Catalysed by hydroxyethylthiazole kinase: thiM (QBE54_07575).
2. New starting compound: 4-Amino-5-hydroxymethyl-2-methylpyrimidine <=> 4-Amino-2-methyl-5-(phosphooxymethyl)pyrimidine. ATP + 4-Amino-5-hydroxymethyl-2-methylpyrimidine <=> ADP + 4-Amino-2-methyl-5-(phosphooxymethyl)pyrimidine (R03471, EC 2.7.1.49). Catalysed by hydroxymethylpyrimidine/phosphomethylpyrimidine kinase: thiD (QBE54_07560).
3. 4-Amino-2-methyl-5-(phosphooxymethyl)pyrimidine <=> 4-Amino-5-hydroxymethyl-2-methylpyrimidine diphosphate. ATP + 4-Amino-2-methyl-5-(phosphooxymethyl)pyrimidine <=> ADP + 4-Amino-5-hydroxymethyl-2-methylpyrimidine diphosphate (R04509, EC 2.7.4.7). Catalysed by hydroxymethylpyrimidine/phosphomethylpyrimidine kinase: thiD.
4. 4-Amino-5-hydroxymethyl-2-methylpyrimidine diphosphate + 4-Methyl-5-(2-phosphooxyethyl)thiazole <=> Thiamin monophosphate. 4-Amino-5-hydroxymethyl-2-methylpyrimidine diphosphate + 4-Methyl-5-(2-phosphooxyethyl)thiazole <=> Diphosphate + Thiamin monophosphate (R03223, EC 2.5.1.3). Catalysed by thiamine-phosphate pyrophosphorylase: thiE (QBE54_07570).

[Leucine biosynthesis, 2-oxoisovalerate => 2-oxoisocaproate (module M00432, complete in this genome)]
1. 3-Methyl-2-oxobutanoic acid + Acetyl-CoA <=> alpha-Isopropylmalate. alpha-Isopropylmalate + CoA <=> Acetyl-CoA + 3-Methyl-2-oxobutanoic acid + H2O (R01213, EC 2.3.3.13). Catalysed by 2-isopropylmalate synthase: cimA (QBE54_03920).
2. alpha-Isopropylmalate => (2R,3S)-3-Isopropylmalate. alpha-Isopropylmalate <=> 2-Isopropylmaleate + H2O (R03968, EC 4.2.1.33). Catalysed by 3-isopropylmalate/(R)-2-methylmalate dehydratase small subunit: QBE54_10035. Then: (2R,3S)-3-Isopropylmalate <=> 2-Isopropylmaleate + H2O (R04001, EC 4.2.1.33). Catalysed by 3-isopropylmalate/(R)-2-methylmalate dehydratase small subunit: QBE54_10035.
3. (2R,3S)-3-Isopropylmalate <=> 4-Methyl-2-oxopentanoate. Reaction R04426 then R01652.

[Glycogen biosynthesis, glucose-1P => glycogen/starch (module M00854, complete in this genome)]
1. D-Glucose 1-phosphate <=> UDP-glucose. UTP + D-Glucose 1-phosphate <=> Diphosphate + UDP-glucose (R00289, EC 2.7.7.9). Catalysed by UTP--glucose-1-phosphate uridylyltransferase: galU (QBE54_08900).
2. UDP-glucose <=> Amylose. Reaction R00292.
3. From the substrate of step 1: D-Glucose 1-phosphate <=> ADP-glucose. Reaction R00948.
4. ADP-glucose <=> Amylose. ADP-glucose + Amylose <=> ADP + Amylose (R02421, EC 2.4.1.21). Catalysed by starch synthase: QBE54_06540.
5. Amylose <=> Starch (R02110, EC 2.4.1.18). Catalysed by 1,4-alpha-glucan branching enzyme: glgB (QBE54_00175).

[Formaldehyde assimilation, ribulose monophosphate pathway (module M00345, complete in this genome)]
1. D-Ribulose 5-phosphate + Formaldehyde <=> D-arabino-Hex-3-ulose 6-phosphate. Reaction R05338.
2. D-arabino-Hex-3-ulose 6-phosphate <=> D-Fructose 6-phosphate (R05339, EC 5.3.1.27). Catalysed by 6-phospho-3-hexuloisomerase: QBE54_09155.
3. D-Fructose 6-phosphate <=> D-Fructose 1,6-bisphosphate. ATP + D-Fructose 6-phosphate <=> ADP + D-Fructose 1,6-bisphosphate (R00756, EC 2.7.1.11). Catalysed by ATP-dependent phosphofructokinase / diphosphate-dependent phosphofructokinase: QBE54_00165, pfp (QBE54_06395).
4. D-Fructose 1,6-bisphosphate <=> D-Glyceraldehyde 3-phosphate. Reaction R01068.

[Proline biosynthesis, glutamate => proline (module M00015, complete in this genome)]
1. L-Glutamate <=> L-Glutamyl 5-phosphate. ATP + L-Glutamate <=> ADP + L-Glutamyl 5-phosphate (R00239, EC 2.7.2.11). Catalysed by glutamate 5-kinase: proB (QBE54_04120).
2. L-Glutamyl 5-phosphate <=> L-Glutamate 5-semialdehyde. Reaction R03313.
3. L-Glutamate 5-semialdehyde <=> (S)-1-Pyrroline-5-carboxylate. L-Glutamate 5-semialdehyde <=> (S)-1-Pyrroline-5-carboxylate + H2O (R03314). Non-enzymatic.
4. (S)-1-Pyrroline-5-carboxylate <=> L-Proline. L-Proline + NADP+ <=> (S)-1-Pyrroline-5-carboxylate + NADPH + H+ (R01251, EC 1.5.1.2). Catalysed by pyrroline-5-carboxylate reductase: proC (QBE54_06125).

[Pentose phosphate pathway (Pentose phosphate cycle) (module M00004, partly present)]
1. beta-D-Glucose 6-phosphate <=> D-Glucono-1,5-lactone 6-phosphate. beta-D-Glucose 6-phosphate + NADP+ <=> D-Glucono-1,5-lactone 6-phosphate + NADPH + H+ (R02736, EC 1.1.1.363, 1.1.1.49). Catalysed by glucose-6-phosphate 1-dehydrogenase: QBE54_09370. Alternatively: beta-D-Glucose 6-phosphate + NAD+ <=> D-Glucono-1,5-lactone 6-phosphate + NADH + H+ (R10907, EC 1.1.1.363). Catalysed by glucose-6-phosphate 1-dehydrogenase: QBE54_09370.
2. D-Glucono-1,5-lactone 6-phosphate <=> 6-Phospho-D-gluconate. Reaction R02035.
3. 6-Phospho-D-gluconate <=> D-Ribulose 5-phosphate. 6-Phospho-D-gluconate + NADP+ <=> D-Ribulose 5-phosphate + CO2 + NADPH + H+ (R01528, EC 1.1.1.44). Catalysed by 6-phosphogluconate dehydrogenase: gndA (QBE54_02320). Alternatively: 6-Phospho-D-gluconate + NAD+ <=> D-Ribulose 5-phosphate + CO2 + NADH + H+ (R10221, EC 1.1.1.343). Catalysed by 6-phosphogluconate dehydrogenase: gndA.
4. D-Ribulose 5-phosphate <=> D-Xylulose 5-phosphate. Reaction R01529 (rpe), as in step 4 of module M00007.
5. From the product of step 3: D-Ribulose 5-phosphate <=> D-Ribose 5-phosphate. Reaction R01056 (rpiB), as in step 5 of module M00007.
6. D-Ribose 5-phosphate + D-Xylulose 5-phosphate <=> Sedoheptulose 7-phosphate + D-Glyceraldehyde 3-phosphate. Reaction R01641 (QBE54_03845), as in step 3 of module M00007.
7. Sedoheptulose 7-phosphate + D-Glyceraldehyde 3-phosphate <=> D-Erythrose 4-phosphate + D-Fructose 6-phosphate. Reaction R08575 (fsa), as in step 2 of module M00007.
8. D-Erythrose 4-phosphate + D-Xylulose 5-phosphate <=> D-Fructose 6-phosphate + D-Glyceraldehyde 3-phosphate. Reaction R01067 (QBE54_03845), as in step 1 of module M00007.
9. D-Fructose 6-phosphate <=> alpha-D-Glucose 6-phosphate. Reaction R13199.
10. alpha-D-Glucose 6-phosphate <=> beta-D-Glucose 6-phosphate. Reaction R02739.

[C5 isoprenoid biosynthesis, non-mevalonate pathway (module M00096, partly present)]
1. D-Glyceraldehyde 3-phosphate + Pyruvate <=> 1-Deoxy-D-xylulose 5-phosphate. Reaction R05636.
2. 1-Deoxy-D-xylulose 5-phosphate <=> 2-C-Methyl-D-erythritol 4-phosphate. Reaction R05688.
3. 2-C-Methyl-D-erythritol 4-phosphate <=> 4-(Cytidine 5'-diphospho)-2-C-methyl-D-erythritol. 2-C-Methyl-D-erythritol 4-phosphate + CTP <=> 4-(Cytidine 5'-diphospho)-2-C-methyl-D-erythritol + Diphosphate (R05633, EC 2.7.7.60). Catalysed by 2-C-methyl-D-erythritol 4-phosphate cytidylyltransferase: ispD (QBE54_03635).
4. 4-(Cytidine 5'-diphospho)-2-C-methyl-D-erythritol <=> 2-Phospho-4-(cytidine 5'-diphospho)-2-C-methyl-D-erythritol. 4-(Cytidine 5'-diphospho)-2-C-methyl-D-erythritol + ATP <=> 2-Phospho-4-(cytidine 5'-diphospho)-2-C-methyl-D-erythritol + ADP (R05634, EC 2.7.1.148). Catalysed by 4-diphosphocytidyl-2-C-methyl-D-erythritol kinase: ispE (QBE54_04515).
5. 2-Phospho-4-(cytidine 5'-diphospho)-2-C-methyl-D-erythritol <=> 2-C-Methyl-D-erythritol 2,4-cyclodiphosphate. 2-Phospho-4-(cytidine 5'-diphospho)-2-C-methyl-D-erythritol <=> 2-C-Methyl-D-erythritol 2,4-cyclodiphosphate + CMP (R05637, EC 4.6.1.12). Catalysed by 2-C-methyl-D-erythritol 2,4-cyclodiphosphate synthase: ispF (QBE54_03640).
